KBase model GCF_000017545.1: Glyoxylate and dicarboxylate metabolism
Organism: Fervidobacterium nodosum Rt17-B1
4 reactions and 4 genes.
The model file names no subsystems; reactions are grouped by the subsystem or pathway that their identifiers have in BiGG, VMH, KEGG or MetaCyc, so a group may be only a fragment of its pathway.

- (R)-3-Hydroxybutanoyl-CoA <=> H2O + Crotonyl-CoA in the cytosol. (3R)-3-Hydroxybutanoyl-CoA hydro-lyase (EC 4.2.1.55), encoded by FNOD_RS01070. KEGG R03027.
- Tartrate => H2O + Oxaloacetate in the cytosol. (R,R)-tartrate hydro-lyase (oxaloacetate-forming) (EC 4.2.1.32), encoded by FNOD_RS02685 or FNOD_RS02690. KEGG R00339.
- NADP + Glycolate <=> NADPH + Glyoxalate + H+ in the cytosol. Glycolate:NADP+ oxidoreductase (EC 1.1.1.26, 1.1.1.79), encoded by FNOD_RS06015. KEGG R00465.
- NAD + Glycolate <=> NADH + Glyoxalate + H+ in the cytosol. Glycolate:NAD+ oxidoreductase (EC 1.1.1.26, 1.1.1.29, 1.1.99.14), encoded by FNOD_RS06015. KEGG R00717.